One subsystem of Gut microbiome atlas model msp_0243, a genome-scale metabolic model of [Clostridium] sp. CAG:253 (metagenomic species pangenome msp_0243): 4 reactions.
The model file names no subsystems; reactions are grouped by the subsystem or pathway that their identifiers have in BiGG, VMH, KEGG or MetaCyc, so a group may be only a fragment of its pathway.

1. 3alpha,7alpha-Dihydroxy-5beta-cholestane:NAD+ oxidoreductase, EC 1.1.1.50, 1.1.1.53
   NADH + H+ + 7alpha-Hydroxy-5beta-cholestan-3-one → NAD + 5beta-Cholestane-3alpha,7alpha-diol  (cytosol)

2. 3alpha,7alpha-Dihydroxy-5beta-cholestane:NADP+ oxidoreductase, EC 1.1.1.50, 1.1.1.53
   NADPH + H+ + 7alpha-Hydroxy-5beta-cholestan-3-one → NADP + 5beta-Cholestane-3alpha,7alpha-diol  (cytosol)

3. 3alpha,7alpha,12alpha-Trihydroxy-5beta-cholestane:NAD+, EC 1.1.1.50, 1.1.1.53
   NADH + H+ + 7alpha,12alpha-Dihydroxy-5beta-cholestan-3-one → NAD + 3alpha,7alpha,12alpha-Trihydroxycoprostane  (cytosol)

4. 3alpha,7alpha,12alpha-Trihydroxy-5beta-cholestane:NADP+, EC 1.1.1.50, 1.1.1.53
   NADPH + H+ + 7alpha,12alpha-Dihydroxy-5beta-cholestan-3-one → NADP + 3alpha,7alpha,12alpha-Trihydroxycoprostane  (cytosol)

Subsystem: Primary bile acid biosynthesis